# Naphthalene degradation - Aeromonas hydrophila subsp. hydrophila ATCC 7966
KEGG pathway aha00626
Organism: Aeromonas hydrophila subsp. hydrophila ATCC 7966 (Prokaryotes > Bacteria > other Gammaproteobacteria > Aeromonas)
The steps and any description are KEGG's general ones. This genome's genes are matched to them by orthology.
Class: Metabolism > Xenobiotics biodegradation and metabolism

Reactions
- 1-Hydroxymethylnaphthalene => 1-Naphthaldehyde. 1-Hydroxymethylnaphthalene + NAD+ <=> 1-Naphthaldehyde + NADH + H+ (R06917, EC 1.1.1.1). Catalysed by S-(hydroxymethyl)glutathione dehydrogenase / alcohol dehydrogenase: AHA_0214; acetaldehyde dehydrogenase / alcohol dehydrogenase: AHA_2616; alcohol dehydrogenase: AHA_1463.
- (2-Naphthyl)methanol => 2-Naphthaldehyde. (2-Naphthyl)methanol + NAD+ <=> 2-Naphthaldehyde + NADH + H+ (R06927, EC 1.1.1.1). Catalysed by S-(hydroxymethyl)glutathione dehydrogenase / alcohol dehydrogenase: AHA_0214; acetaldehyde dehydrogenase / alcohol dehydrogenase: AHA_2616; alcohol dehydrogenase: AHA_1463.
